# Metabolic pathways - Rhizobium anhuiense bv. trifolii (part 5 of 9)
KEGG pathway raw01100
Organism: Rhizobium anhuiense bv. trifolii (Prokaryotes > Bacteria > Alphaproteobacteria > Rhizobium)
Projected from a reference pathway through KEGG orthologs, so not all of it need apply to this organism.

[Methylcitrate cycle (module M00982, partly present)]
6) Succinate <=> Fumarate. Reaction R02164 (sdhA, NE851_31510, sdhC, sdhD), as in step 8 of module M00009.
7) Fumarate <=> (S)-Malate. Reaction R01082 (NE851_22425, fumC), as in step 9 of module M00009.
8) (S)-Malate <=> Oxaloacetate. Reaction R00342 (mdh), as in step 10 of module M00009.

[Pantothenate biosynthesis, valine/L-aspartate => pantothenate (module M00119, partly present)]
1) L-Valine <=> 3-Methyl-2-oxobutanoic acid. Reaction R01214 (NE851_16200, NE851_25425), as in step 5 of module M00019.
2) 3-Methyl-2-oxobutanoic acid <=> 2-Dehydropantoate. 5,10-Methylenetetrahydrofolate + 3-Methyl-2-oxobutanoic acid + H2O <=> Tetrahydrofolate + 2-Dehydropantoate (R01226, EC 2.1.2.11). Catalysed by 3-methyl-2-oxobutanoate hydroxymethyltransferase: NE851_05880, panB (NE851_32850).
3) 2-Dehydropantoate <=> (R)-Pantoate. (R)-Pantoate + NADP+ <=> 2-Dehydropantoate + NADPH + H+ (R02472, EC 1.1.1.169). Catalysed by 2-dehydropantoate 2-reductase: NE851_18840, NE851_24935.
4) New starting compound: L-Aspartate <=> beta-Alanine. Reaction R00489. No gene is listed for this step.
5) (R)-Pantoate + beta-Alanine <=> Pantothenate. ATP + (R)-Pantoate + beta-Alanine <=> AMP + Diphosphate + Pantothenate (R02473, EC 6.3.2.1). Catalysed by pantoate--beta-alanine ligase: panC (NE851_32855).

[Proline metabolism (module M00972, partly present)]
1) L-Ornithine <=> L-Glutamate 5-semialdehyde. L-Ornithine + 2-Oxoglutarate <=> L-Glutamate 5-semialdehyde + L-Glutamate (R00667, EC 2.6.1.13). Catalysed by ornithine--oxo-acid transaminase: rocD (NE851_31225).
2) L-Glutamate 5-semialdehyde <=> (S)-1-Pyrroline-5-carboxylate. L-Glutamate 5-semialdehyde <=> (S)-1-Pyrroline-5-carboxylate + H2O (R03314). Non-enzymatic.
3) (S)-1-Pyrroline-5-carboxylate <=> L-Proline. L-Proline + NAD+ <=> (S)-1-Pyrroline-5-carboxylate + NADH + H+ (R01248, EC 1.5.1.2). Catalysed by pyrroline-5-carboxylate reductase: proC, NE851_33505. Alternatively: Reaction R01251 (proC, NE851_33505), as in step 4 of module M00015.
4) L-Proline <=> (S)-1-Pyrroline-5-carboxylate. Reaction R01253 (putA), as in step 1 of module M00970.

[GABA (gamma-Aminobutyrate) shunt (module M00027, partly present)]
1) L-Glutamate <=> 4-Aminobutanoate. Reaction R00261. No gene is listed for this step.
2) 4-Aminobutanoate <=> Succinate semialdehyde. 4-Aminobutanoate + 2-Oxoglutarate <=> Succinate semialdehyde + L-Glutamate (R01648, EC 2.6.1.19). Catalysed by 4-aminobutyrate aminotransferase: NE851_10225.
3) Succinate semialdehyde <=> Succinate. Succinate semialdehyde + NAD+ + H2O <=> Succinate + NADH + H+ (R00713, EC 1.2.1.16). Catalysed by succinate-semialdehyde dehydrogenase / glutarate-semialdehyde dehydrogenase: NE851_00225, NE851_07985, NE851_10220, NE851_34225. Alternatively: Succinate semialdehyde + NADP+ + H2O <=> Succinate + NADPH + H+ (R00714, EC 1.2.1.16, 1.2.1.79). Catalysed by succinate-semialdehyde dehydrogenase / glutarate-semialdehyde dehydrogenase: NE851_00225, NE851_07985, NE851_10220, NE851_34225.

[GABA biosynthesis, prokaryotes, putrescine => GABA (module M00136, partly present)]
1) Putrescine <=> gamma-L-Glutamylputrescine. Reaction R07414. No gene is listed for this step.
2) gamma-L-Glutamylputrescine <=> gamma-Glutamyl-gamma-aminobutyraldehyde. gamma-L-Glutamylputrescine + H2O + Oxygen <=> gamma-Glutamyl-gamma-aminobutyraldehyde + Ammonia + Hydrogen peroxide (R07415, EC 1.4.3.-). Catalysed by gamma-glutamylputrescine oxidase: NE851_08015, NE851_13770.
3) gamma-Glutamyl-gamma-aminobutyraldehyde <=> 4-(L-gamma-Glutamylamino)butanoate. gamma-Glutamyl-gamma-aminobutyraldehyde + NAD+ + H2O <=> 4-(L-gamma-Glutamylamino)butanoate + NADH + H+ (R07417, EC 1.2.1.99). Catalysed by 4-(gamma-glutamylamino)butanal dehydrogenase: NE851_33980. Alternatively: gamma-Glutamyl-gamma-aminobutyraldehyde + NADP+ + H2O <=> 4-(L-gamma-Glutamylamino)butanoate + NADPH + H+ (R07418, EC 1.2.1.99). Catalysed by 4-(gamma-glutamylamino)butanal dehydrogenase: NE851_33980.
4) 4-(L-gamma-Glutamylamino)butanoate <=> 4-Aminobutanoate. Reaction R07419. No gene is listed for this step.

[CMP-KDO biosynthesis, ribulose-5P => CMP-KDO (module M00063, partly present)]
1) D-Ribulose 5-phosphate <=> D-Arabinose 5-phosphate. D-Arabinose 5-phosphate <=> D-Ribulose 5-phosphate (R01530, EC 5.3.1.13). Catalysed by arabinose-5-phosphate isomerase: NE851_29565.
2) D-Arabinose 5-phosphate <=> 3-Deoxy-D-manno-octulosonate 8-phosphate. 3-Deoxy-D-manno-octulosonate 8-phosphate + Orthophosphate <=> Phosphoenolpyruvate + D-Arabinose 5-phosphate + H2O (R03254, EC 2.5.1.55). Catalysed by 2-dehydro-3-deoxyphosphooctonate aldolase (KDO 8-P synthase): kdsA (NE851_20150).
3) 3-Deoxy-D-manno-octulosonate 8-phosphate <=> 3-Deoxy-D-manno-octulosonate. Reaction R03350. No gene is listed for this step.
4) 3-Deoxy-D-manno-octulosonate <=> CMP-3-deoxy-D-manno-octulosonate. CTP + 3-Deoxy-D-manno-octulosonate <=> Diphosphate + CMP-3-deoxy-D-manno-octulosonate (R03351, EC 2.7.7.38). Catalysed by 3-deoxy-manno-octulosonate cytidylyltransferase (CMP-KDO synthetase): NE851_10680.

[Assimilatory sulfate reduction, sulfate => H2S (module M00176, partly present)]
1) Sulfate <=> Adenylyl sulfate. ATP + Sulfate <=> Diphosphate + Adenylyl sulfate (R00529, EC 2.7.7.4). Catalysed by sulfate adenylyltransferase subunit 1: cysN (NE851_15875); sulfate adenylyltransferase subunit 2: cysD (NE851_15880).
2) Adenylyl sulfate <=> 3'-Phosphoadenylyl sulfate. Reaction R00509. No gene is listed for this step.
3) 3'-Phosphoadenylyl sulfate <=> Sulfite. Thioredoxin + 3'-Phosphoadenylyl sulfate <=> Thioredoxin disulfide + Sulfite + Adenosine 3',5'-bisphosphate (R02021, EC 1.8.4.8). Catalysed by phosphoadenosine phosphosulfate reductase: NE851_15885.
4) Sulfite <=> Hydrogen sulfide. Hydrogen sulfide + 3 NADP+ + 3 H2O <=> Sulfite + 3 NADPH + 3 H+ (R00858, EC 1.8.1.2). Catalysed by sulfite reductase (NADPH) flavoprotein alpha-component: NE851_20285; sulfite reductase (NADPH) hemoprotein beta-component: NE851_20360.

[Isoleucine biosynthesis, pyruvate => 2-oxobutanoate (module M00535, partly present)]
1) Pyruvate <=> (R)-2-Methylmalate. Reaction R07399. No gene is listed for this step.
2) (R)-2-Methylmalate <=> 2-Methylmaleate. (R)-2-Methylmalate <=> 2-Methylmaleate + H2O (R03896, EC 4.2.1.35). Catalysed by 3-isopropylmalate/(R)-2-methylmalate dehydratase large subunit: leuC; 3-isopropylmalate/(R)-2-methylmalate dehydratase small subunit: leuD.
3) 2-Methylmaleate <=> D-erythro-3-Methylmalate. 2-Methylmaleate + H2O <=> D-erythro-3-Methylmalate (R03898, EC 4.2.1.35). Catalysed by 3-isopropylmalate/(R)-2-methylmalate dehydratase large subunit: leuC; 3-isopropylmalate/(R)-2-methylmalate dehydratase small subunit: leuD.
4) D-erythro-3-Methylmalate <=> 2-Oxobutanoate. 2-Oxobutanoate + CO2 + NADH + H+ <=> D-erythro-3-Methylmalate + NAD+ (R00994, EC 1.1.1.85). Catalysed by 3-isopropylmalate dehydrogenase: leuB.

[Hydroxyproline degradation, trans-4-hydroxy-L-proline => 2-oxoglutarate (module M00948, partly present)]
1) Hydroxyproline <=> cis-4-Hydroxy-D-proline (R03296, EC 5.1.1.8). Catalysed by 4-hydroxyproline epimerase: NE851_34010.
2) cis-4-Hydroxy-D-proline <=> 1-Pyrroline-4-hydroxy-2-carboxylate. Reaction R11428. No gene is listed for this step.
3) 1-Pyrroline-4-hydroxy-2-carboxylate <=> 2,5-Dioxopentanoate. 1-Pyrroline-4-hydroxy-2-carboxylate + H2O <=> 2,5-Dioxopentanoate + Ammonia (R02280, EC 3.5.4.22). Catalysed by 1-pyrroline-4-hydroxy-2-carboxylate deaminase: NE851_00325.
4) 2,5-Dioxopentanoate <=> 2-Oxoglutarate. 2,5-Dioxopentanoate + NADP+ + H2O <=> 2-Oxoglutarate + NADPH + H+ (R00264, EC 1.2.1.3). Catalysed by aldehyde dehydrogenase (NAD+): NE851_02025, NE851_07990, NE851_22615, NE851_34235.

[GDP-D-Rha4N biosynthesis, Fru-6P => GDP-D-Rha4N (module M01006, partly present)]
1) D-Fructose 6-phosphate <=> D-Mannose 6-phosphate. Reaction R00772. No gene is listed for this step.
2) D-Mannose 6-phosphate <=> D-Mannose 1-phosphate (R01818, EC 5.4.2.8). Catalysed by phosphomannomutase: NE851_13980, NE851_27935.
3) D-Mannose 1-phosphate <=> GDP-mannose. GTP + D-Mannose 1-phosphate <=> Diphosphate + GDP-mannose (R00885, EC 2.7.7.13). Catalysed by mannose-1-phosphate guanylyltransferase: NE851_13975, NE851_27940.
4) GDP-mannose <=> GDP-4-dehydro-6-deoxy-D-mannose. Reaction R00888 (gmd), as in step 1 of module M01016.
5) GDP-4-dehydro-6-deoxy-D-mannose <=> GDP-4-amino-4,6-dideoxy-alpha-D-mannose. Reaction R10460. No gene is listed for this step.

[UDP-MurNAc biosynthesis, anhMurNAc => UDP-MurNAc (module M00996, partly present)]
1) 1,6-Anhydro-N-acetyl-beta-muramate <=> N-Acetylmuramic acid 6-phosphate. ATP + 1,6-Anhydro-N-acetyl-beta-muramate + H2O <=> ADP + N-Acetylmuramic acid 6-phosphate (R12755, EC 2.7.1.170). Catalysed by anhydro-N-acetylmuramic acid kinase: NE851_21860.
2) N-Acetylmuramic acid 6-phosphate <=> N-Acetylmuramate. Reaction R11785. No gene is listed for this step.
3) N-Acetylmuramate <=> N-Acetylmuramic acid alpha-1-phosphate. N-Acetylmuramate + ATP <=> N-Acetylmuramic acid alpha-1-phosphate + ADP (R11024, EC 2.7.1.221). Catalysed by N-acetylmuramate 1-kinase: tsaE (NE851_09875).
4) N-Acetylmuramic acid alpha-1-phosphate <=> UDP-N-acetylmuramate. N-Acetylmuramic acid alpha-1-phosphate + UTP <=> UDP-N-acetylmuramate + Diphosphate (R11025, EC 2.7.7.99). Catalysed by N-acetyl-alpha-D-muramate 1-phosphate uridylyltransferase: NE851_09870.

[C10-C20 isoprenoid biosynthesis, bacteria (module M00364, partly present)]
1) Dimethylallyl diphosphate + Isopentenyl diphosphate <=> Geranyl diphosphate. Dimethylallyl diphosphate + Isopentenyl diphosphate <=> Diphosphate + Geranyl diphosphate (R01658, EC 2.5.1.1). Catalysed by farnesyl diphosphate synthase: NE851_09205.
2) Geranyl diphosphate + Isopentenyl diphosphate <=> trans,trans-Farnesyl diphosphate. Geranyl diphosphate + Isopentenyl diphosphate <=> Diphosphate + trans,trans-Farnesyl diphosphate (R02003, EC 2.5.1.10). Catalysed by farnesyl diphosphate synthase: NE851_09205.
3) trans,trans-Farnesyl diphosphate + Isopentenyl diphosphate <=> Geranylgeranyl diphosphate. Reaction R02061. No gene is listed for this step.

[Methionine degradation (module M00035, partly present)]
1) L-Methionine <=> S-Adenosyl-L-methionine. Orthophosphate + Diphosphate + S-Adenosyl-L-methionine <=> ATP + L-Methionine + H2O (R00177, EC 2.5.1.6). Catalysed by S-adenosylmethionine synthetase: metK (NE851_11905).
2) S-Adenosyl-L-methionine <=> S-Adenosyl-L-homocysteine. Reaction R04858. No gene is listed for this step.
3) S-Adenosyl-L-homocysteine <=> L-Homocysteine. S-Adenosyl-L-homocysteine + H2O <=> Adenosine + L-Homocysteine (R00192, EC 3.13.2.1). Catalysed by adenosylhomocysteinase: ahcY (NE851_09885), NE851_14250.
4) L-Serine + L-Homocysteine <=> L-Cystathionine. Reaction R01290. No gene is listed for this step.

[Polyamine biosynthesis, arginine => agmatine => putrescine => spermidine (module M00133, partly present)]
1) L-Arginine <=> Agmatine. L-Arginine <=> Agmatine + CO2 (R00566, EC 4.1.1.19). Catalysed by arginine decarboxylase: NE851_23845.
2) Agmatine <=> Putrescine. Agmatine + H2O <=> Putrescine + Urea (R01157, EC 3.5.3.11). Catalysed by agmatinase: speB (NE851_04060), speB (NE851_18130), NE851_20995.
3) New starting compound: S-Adenosyl-L-methionine <=> S-Adenosylmethioninamine. Reaction R00178. No gene is listed for this step.
4) S-Adenosylmethioninamine + Putrescine <=> Spermidine. Reaction R01920. No gene is listed for this step.

[GABA biosynthesis, eukaryotes, putrescine => GABA (module M00135, partly present)]
1) Putrescine <=> N-Acetylputrescine. Reaction R01156. No gene is listed for this step.
2) N-Acetylputrescine <=> N4-Acetylaminobutanal. N-Acetylputrescine + H2O + Oxygen <=> N4-Acetylaminobutanal + Ammonia + Hydrogen peroxide (R04025, EC 1.4.3.4). Catalysed by monoamine oxidase: NE851_03285, NE851_05315.
3) N4-Acetylaminobutanal <=> 4-Acetamidobutanoate. N4-Acetylaminobutanal + NAD+ + H2O <=> 4-Acetamidobutanoate + NADH + H+ (R05050, EC 1.2.1.3). Catalysed by aldehyde dehydrogenase (NAD+): NE851_02025, NE851_07990, NE851_22615, NE851_34235.
4) 4-Acetamidobutanoate <=> 4-Aminobutanoate. Reaction R01987. No gene is listed for this step.

[Catechol ortho-cleavage, catechol => 3-oxoadipate (module M00568, partly present)]
1) Catechol <=> cis,cis-Muconate. Catechol + Oxygen <=> cis,cis-Muconate (R00817, EC 1.13.11.1). Catalysed by catechol 1,2-dioxygenase: NE851_01490.
2) cis,cis-Muconate <=> (S)-5-Oxo-2,5-dihydrofuran-2-acetate. Reaction R06989. No gene is listed for this step.
3) (S)-5-Oxo-2,5-dihydrofuran-2-acetate <=> 2-Oxo-2,3-dihydrofuran-5-acetate. Reaction R06990. No gene is listed for this step.
4) 2-Oxo-2,3-dihydrofuran-5-acetate <=> 3-Oxoadipate. 2-Oxo-2,3-dihydrofuran-5-acetate + H2O <=> 3-Oxoadipate (R02991, EC 3.1.1.24). Catalysed by 3-oxoadipate enol-lactonase: pcaD (NE851_03005).

[Aerobactin biosynthesis, lysine => aerobactin (module M00918, partly present)]
1) L-Lysine <=> N6-Hydroxy-L-lysine. L-Lysine + Oxygen + NADPH + H+ <=> N6-Hydroxy-L-lysine + NADP+ + H2O (R00448, EC 1.14.13.59). Catalysed by lysine N6-hydroxylase: NE851_32990.
2) N6-Hydroxy-L-lysine <=> N6-Acetyl-N6-hydroxy-L-lysine. Acetyl-CoA + N6-Hydroxy-L-lysine <=> CoA + N6-Acetyl-N6-hydroxy-L-lysine (R03168, EC 2.3.1.102). Catalysed by acetyl CoA:N6-hydroxylysine acetyl transferase: NE851_32975.
3) N6-Acetyl-N6-hydroxy-L-lysine + Citrate <=> N2-Citryl-N6-acetyl-N6-hydroxy-L-lysine. Reaction R10090. No gene is listed for this step.
4) N2-Citryl-N6-acetyl-N6-hydroxy-L-lysine <=> Aerobactin. Reaction R10091. No gene is listed for this step.

[Further reactions]
  3-Hydroxypropionyl-CoA <=> Propenoyl-CoA. 3-Hydroxypropionyl-CoA <=> Propenoyl-CoA + H2O (R03045, EC 4.2.1.17). Catalysed by enoyl-CoA hydratase: NE851_11825; 3-hydroxyacyl-CoA dehydrogenase / enoyl-CoA hydratase / 3-hydroxybutyryl-CoA epimerase: NE851_12950.
  Catechol <=> 2-Hydroxymuconate semialdehyde. Catechol + Oxygen <=> 2-Hydroxymuconate semialdehyde (R00816, EC 1.13.11.2). Catalysed by catechol 2,3-dioxygenase: NE851_16385.
  2-Hydroxymuconate <=> gamma-Oxalocrotonate (R03966, EC 5.3.2.6). Catalysed by 4-oxalocrotonate tautomerase: NE851_05665.
  4-Methylcatechol <=> 2-Hydroxy-5-methyl-cis,cis-muconic semialdehyde. 4-Methylcatechol + Oxygen <=> 2-Hydroxy-5-methyl-cis,cis-muconic semialdehyde (R05295, EC 1.13.11.2). Catalysed by catechol 2,3-dioxygenase: NE851_16385.
  2-Hydroxy-5-methyl-cis,cis-muconate <=> 2-Oxo-5-methyl-cis-muconate (R05389, EC 5.3.2.6). Catalysed by 4-oxalocrotonate tautomerase: NE851_05665.
  Acetoacetyl-CoA <=> (R)-3-Hydroxybutanoyl-CoA. (R)-3-Hydroxybutanoyl-CoA + NADP+ <=> Acetoacetyl-CoA + NADPH + H+ (R01977, EC 1.1.1.36). Catalysed by acetoacetyl-CoA reductase: NE851_09165.
  (2S)-Ethylmalonyl-CoA <=> (2R)-Ethylmalonyl-CoA (R09979, EC 5.1.99.1). Catalysed by methylmalonyl-CoA/ethylmalonyl-CoA epimerase: mce.
  2-Oxoglutarate <=> L-Glutamate. L-Glutamate + NADP+ + H2O <=> 2-Oxoglutarate + Ammonia + NADPH + H+ (R00248, EC 1.4.1.13). Catalysed by glutamate synthase (NADPH) large chain: gltB (NE851_06965), gltB (NE851_29595); glutamate synthase (NADPH) small chain: NE851_29590.
  5'-Methylthioadenosine <=> 5-Methylthio-D-ribose. 5'-Methylthioadenosine + H2O <=> Adenine + 5-Methylthio-D-ribose (R01401, EC 3.2.2.9). Catalysed by adenosylhomocysteine nucleosidase: NE851_11510.
  5'-Methylthioadenosine <=> S-Methyl-5-thio-D-ribose 1-phosphate. 5'-Methylthioadenosine + Orthophosphate <=> Adenine + S-Methyl-5-thio-D-ribose 1-phosphate (R01402, EC 2.4.2.28). Catalysed by purine-nucleoside/S-methyl-5'-thioadenosine phosphorylase / adenosine deaminase: pgeF.
  4-Methylthio-2-oxobutanoic acid <=> L-Methionine. 4-Methylthio-2-oxobutanoic acid + L-Glutamate <=> L-Methionine + 2-Oxoglutarate (R07396, EC 2.6.1.57). Catalysed by aromatic-amino-acid transaminase: NE851_34740.
  Geranylgeranyl diphosphate <=> Prephytoene diphosphate. 2 Geranylgeranyl diphosphate <=> Diphosphate + Prephytoene diphosphate (R02065, EC 2.5.1.32). Catalysed by 15-cis-phytoene synthase: NE851_19615.
  Prephytoene diphosphate <=> 15-cis-Phytoene. Prephytoene diphosphate <=> Diphosphate + 15-cis-Phytoene (R04218, EC 2.5.1.32). Catalysed by 15-cis-phytoene synthase: NE851_19615.
  (5S,6S)-6-Amino-5-hydroxycyclohexa-1,3-diene-1-carboxylate <=> (1R,6S)-6-Amino-5-oxocyclohex-2-ene-1-carboxylate (R09707, EC 5.3.3.17). Catalysed by trans-2,3-dihydro-3-hydroxyanthranilate isomerase: NE851_25355, NE851_29245.
  5-Oxopentanoate <=> Glutarate. 5-Oxopentanoate + NAD+ + H2O <=> Glutarate + NADH + H+ (R02401, EC 1.2.1.20). Catalysed by succinate-semialdehyde dehydrogenase / glutarate-semialdehyde dehydrogenase: NE851_00225, NE851_07985, NE851_10220, NE851_34225.
  Glutarate <=> Glutaryl-CoA. Glutarate + Succinyl-CoA <=> Glutaryl-CoA + Succinate (R13035, EC 2.8.3.-). Catalysed by glutaryl-CoA transferase: NE851_26140.
  Glutaryl-CoA <=> Crotonoyl-CoA. Glutaryl-CoA + Electron-transferring flavoprotein <=> Crotonoyl-CoA + Reduced electron-transferring flavoprotein + CO2 (R02488, EC 1.3.8.6). Catalysed by glutaryl-CoA dehydrogenase: NE851_03645.
  D-Lysine <=> 6-Amino-2-oxohexanoate (R13034). Catalysed by D-lysine oxidase: NE851_13945.
  L-Pipecolate <=> (S)-2,3,4,5-Tetrahydropyridine-2-carboxylate. (S)-2,3,4,5-Tetrahydropyridine-2-carboxylate <=> L-Pipecolate (R08414). Catalysed by L-pipecolate oxidase: NE851_08975.
  L-2-Aminoadipate 6-semialdehyde <=> L-2-Aminoadipate (R13037). Catalysed by L-aminoadipate-semialdehyde dehydrogenase: NE851_08970.
  2-Oxoadipate <=> (R)-2-Hydroxyglutarate. 2-Oxoadipate + Oxygen <=> (R)-2-Hydroxyglutarate + CO2 (R13011, EC 1.13.11.93). Catalysed by 2-oxoadipate dioxygenase/decarboxylase: NE851_08980.
  (R)-2-Hydroxyglutarate <=> 2-Oxoglutarate (R13036, EC 1.1.-.-). Catalysed by (R)-2-hydroxyglutarate dehydrogenase: NE851_34415.
  Hydroxypyruvate <=> D-Glycerate. D-Glycerate + NAD+ <=> Hydroxypyruvate + NADH + H+ (R01388, EC 1.1.1.26, 1.1.1.81). Catalysed by glyoxylate reductase: NE851_10705; glyoxylate/hydroxypyruvate reductase: NE851_10940, NE851_34245.
  D-Glycerate <=> 2-Phospho-D-glycerate. D-Glycerate + ATP <=> 2-Phospho-D-glycerate + ADP (R08572, EC 2.7.1.165). Catalysed by glycerate 2-kinase: NE851_08200, NE851_14850, NE851_19345.
  2-Phosphoglycolate <=> Glycolate. 2-Phosphoglycolate + H2O <=> Glycolate + Orthophosphate (R01334, EC 3.1.3.18). Catalysed by phosphoglycolate phosphatase: NE851_14470, NE851_21740, NE851_22400.
  Glycolate + Oxygen <=> Glyoxylate + Hydrogen peroxide (R00475, EC 1.1.3.15). Catalysed by glycolate dehydrogenase FAD-linked subunit: NE851_14270; glycolate dehydrogenase FAD-binding subunit: glcE (NE851_14275); glycolate dehydrogenase iron-sulfur subunit: glcF (NE851_14280).
  Hydroxypyruvate <=> D-Glycerate. D-Glycerate + NADP+ <=> Hydroxypyruvate + NADPH + H+ (R01392, EC 1.1.1.79, 1.1.1.81). Catalysed by glyoxylate/hydroxypyruvate reductase: NE851_10940, NE851_34245.
  Demethylmenaquinol <=> Menaquinol. Demethylmenaquinol + S-Adenosyl-L-methionine <=> Menaquinol + S-Adenosyl-L-homocysteine (R09736, EC 2.1.1.163). Catalysed by demethylmenaquinone methyltransferase / 2-methoxy-6-polyprenyl-1,4-benzoquinol methylase: ubiE.
  Xylitol <=> D-Xylulose. Xylitol + NAD+ <=> D-Xylulose + NADH + H+ (R01896, EC 1.1.1.9). Catalysed by D-xylulose reductase: NE851_03625.
  D-Xylulose <=> D-Xylulose 5-phosphate. ATP + D-Xylulose <=> ADP + D-Xylulose 5-phosphate (R01639, EC 2.7.1.17). Catalysed by xylulokinase: xylB (NE851_30140).
  trans-Cinnamate <=> cis-3-(3-Carboxyethenyl)-3,5-cyclohexadiene-1,2-diol. trans-Cinnamate + Oxygen + NADH + H+ <=> cis-3-(3-Carboxyethenyl)-3,5-cyclohexadiene-1,2-diol + NAD+ (R06783, EC 1.14.12.19). Catalysed by 3-phenylpropionate/trans-cinnamate dioxygenase ferredoxin reductase component: NE851_05885, NE851_17205, NE851_32470; 3-phenylpropionate/trans-cinnamate dioxygenase ferredoxin component: NE851_05890.
  trans-3-Hydroxycinnamate <=> trans-2,3-Dihydroxycinnamate. trans-3-Hydroxycinnamate + Oxygen + NADH + H+ <=> trans-2,3-Dihydroxycinnamate + H2O + NAD+ (R06787, EC 1.14.13.127). Catalysed by 3-(3-hydroxy-phenyl)propionate hydroxylase: NE851_21130.
  4-Methylbenzyl alcohol <=> p-Tolualdehyde. 4-Methylbenzyl alcohol + NAD+ <=> p-Tolualdehyde + NADH + H+ (R05282, EC 1.1.1.90). Catalysed by aryl-alcohol dehydrogenase: NE851_33860.
  2-Methylbenzyl alcohol <=> 2-Methylbenzaldehyde. 2-Methylbenzyl alcohol + NAD+ <=> 2-Methylbenzaldehyde + NADH + H+ (R05348, EC 1.1.1.90). Catalysed by aryl-alcohol dehydrogenase: NE851_33860.
  3-Methylbenzyl alcohol <=> 3-Methylbenzaldehyde. 3-Methylbenzyl alcohol + NAD+ <=> 3-Methylbenzaldehyde + NADH + H+ (R05347, EC 1.1.1.90). Catalysed by aryl-alcohol dehydrogenase: NE851_33860.
  (GlcA)2 (GlcN)1 (GlcNAc)1 (LIdoA)1 (S)3 <=> (GlcA)2 (GlcN)1 (GlcNAc)1 (S)3. G13035 + H2O <=> G13036 + L-Iduronic acid (R07813, EC 3.2.1.76). Catalysed by L-iduronidase: NE851_00380.
  5-Carboxy-2-pentenoyl-CoA <=> (3S)-3-Hydroxyadipyl-CoA. 5-Carboxy-2-pentenoyl-CoA + H2O <=> (3S)-3-Hydroxyadipyl-CoA (R06942, EC 4.2.1.17). Catalysed by enoyl-CoA hydratase: NE851_11825; 3-hydroxyacyl-CoA dehydrogenase / enoyl-CoA hydratase / 3-hydroxybutyryl-CoA epimerase: NE851_12950.
  (3S)-3-Hydroxyadipyl-CoA <=> 3-Oxoadipyl-CoA. (3S)-3-Hydroxyadipyl-CoA + NAD+ <=> 3-Oxoadipyl-CoA + NADH + H+ (R06941, EC 1.1.1.157, 1.1.1.35). Catalysed by 3-hydroxybutyryl-CoA dehydrogenase: NE851_01315, NE851_30885; 3-hydroxyacyl-CoA dehydrogenase / enoyl-CoA hydratase / 3-hydroxybutyryl-CoA epimerase: NE851_12950.
  Coproporphyrin III <=> Fe-coproporphyrin III. Fe-coproporphyrin III + 2 H+ <=> Coproporphyrin III + Fe2+ (R11329, EC 4.99.1.9). Catalysed by protoporphyrin/coproporphyrin ferrochelatase: hemH.
  Oxaloacetate <=> Phosphoenolpyruvate. ATP + Oxaloacetate <=> ADP + Phosphoenolpyruvate + CO2 (R00341, EC 4.1.1.49). Catalysed by phosphoenolpyruvate carboxykinase (ATP): NE851_09915.
  L-Galactose <=> L-Galactono-1,4-lactone. L-Galactose + NAD+ <=> L-Galactono-1,4-lactone + NADH + H+ (R07675, EC 1.1.1.122). Catalysed by D-threo-aldose 1-dehydrogenase: NE851_08205, NE851_12575.
  Oxaloacetate <=> L-Aspartate. L-Aspartate + 2-Oxoglutarate <=> Oxaloacetate + L-Glutamate (R00355, EC 2.6.1.1). Catalysed by aspartate aminotransferase: NE851_06775, NE851_26685, NE851_33365, NE851_34390.
  Glycine <=> 5-Aminolevulinate. Succinyl-CoA + Glycine <=> 5-Aminolevulinate + CoA + CO2 (R00830, EC 2.3.1.37). Catalysed by 5-aminolevulinate synthase: hemA (NE851_10285), hemA (NE851_31195).
  Sirohydrochlorin <=> Siroheme. Siroheme + 2 H+ <=> Fe2+ + Sirohydrochlorin (R02864, EC 4.99.1.4). Catalysed by uroporphyrin-III C-methyltransferase / precorrin-2 dehydrogenase / sirohydrochlorin ferrochelatase: cysG.
  N-Acetyl-L-citrulline <=> L-Citrulline. N-Acetyl-L-citrulline + H2O <=> Acetate + L-Citrulline (R09107, EC 3.5.1.16). Catalysed by acetylornithine deacetylase: argE.
  Anthraniloyl-CoA <=> 2-Methylquinolin-4-ol. Anthraniloyl-CoA + 2 Malonyl-CoA <=> 2-Methylquinolin-4-ol + 3 CO2 + 3 CoA (R12049, EC 2.3.1.-). Catalysed by acyl carrier protein: NE851_17535.
  Indoleglycerol phosphate <=> Indole. Indoleglycerol phosphate <=> Indole + D-Glyceraldehyde 3-phosphate (R02340, EC 4.2.1.20). Catalysed by tryptophan synthase alpha chain: trpA; tryptophan synthase beta chain: trpB.
  Nitrogen <=> Ammonia. 16 ATP + Nitrogen + 8 Reduced ferredoxin + 8 H+ + 16 H2O <=> 16 Orthophosphate + 16 ADP + 8 Oxidized ferredoxin + 2 Ammonia + Hydrogen (R05185, EC 1.18.6.1). Catalysed by nitrogenase molybdenum-iron protein alpha chain: nifD (NE851_08590); nitrogenase iron protein NifH: nifH (NE851_08585); nitrogenase molybdenum-iron protein beta chain: nifK (NE851_08595).
  Acetate <=> Acetyl phosphate. ATP + Acetate <=> ADP + Acetyl phosphate (R00315, EC 2.7.2.1). Catalysed by acetate kinase: NE851_28915.
  Acetate <=> Acetyl-CoA. ATP + Acetate + CoA <=> AMP + Diphosphate + Acetyl-CoA (R00235, EC 6.2.1.1). Catalysed by acetyl-CoA synthetase: acs (NE851_09650), NE851_30780.
  L-Gulonate <=> L-Gulono-1,4-lactone. L-Gulono-1,4-lactone + H2O <=> L-Gulonate (R02933, EC 3.1.1.17). Catalysed by gluconolactonase: NE851_06275, NE851_06455, NE851_30440.
  2-Amino-3-carboxymuconate semialdehyde <=> 2-Aminomuconate semialdehyde. 2-Amino-3-carboxymuconate semialdehyde <=> 2-Aminomuconate semialdehyde + CO2 (R04323, EC 4.1.1.45). Catalysed by aminocarboxymuconate-semialdehyde decarboxylase: NE851_21140.
  5,10-Methylenetetrahydrofolate <=> 5-Methyltetrahydrofolate. 5-Methyltetrahydrofolate + NAD+ <=> 5,10-Methylenetetrahydrofolate + NADH + H+ (R07168, EC 1.5.1.54). Catalysed by methylenetetrahydrofolate reductase (NADH): metF (NE851_26110), NE851_32400.
  L-4-Hydroxyphenylglycine + L-Arginine + L-Serine <=> Nocardicin G. 5 ATP + 3 L-4-Hydroxyphenylglycine + L-Arginine + L-Serine + H2O <=> 5 AMP + 5 Diphosphate + Nocardicin G + L-4-Hydroxyphenylglycyl-L-arginine (R10880). Catalysed by MbtH protein: NE851_32980.
  5-Aminopentanal <=> 5-Aminopentanoate. 5-Aminopentanal + NAD+ + H2O <=> 5-Aminopentanoate + NADH + H+ (R12215, EC 1.2.1.19). Catalysed by aminobutyraldehyde dehydrogenase: NE851_30215.
  Thiamin monophosphate <=> Thiamine. Thiamin monophosphate + H2O <=> Thiamine + Orthophosphate (R02135, EC 3.1.3.1, 3.1.3.100). Catalysed by alkaline phosphatase: NE851_09580; ribosome biogenesis GTPase / thiamine phosphate phosphatase: rsgA (NE851_01895).
  Thiamine <=> Thiamin diphosphate. ATP + Thiamine <=> AMP + Thiamin diphosphate (R00619, EC 2.7.6.2). Catalysed by thiamine pyrophosphokinase: NE851_09105.
  2-trans,6-trans-Farnesal <=> Farnesoic acid. 2-trans,6-trans-Farnesal + NAD+ + H2O <=> Farnesoic acid + NADH + H+ (R08146, EC 1.2.1.3). Catalysed by aldehyde dehydrogenase (NAD+): NE851_02025, NE851_07990, NE851_22615, NE851_34235.
  Pimeloyl-[acyl-carrier protein] <=> 8-Amino-7-oxononanoate. Pimeloyl-[acyl-carrier protein] + L-Alanine <=> 8-Amino-7-oxononanoate + Acyl-carrier protein + CO2 (R10124, EC 2.3.1.47). Catalysed by 8-amino-7-oxononanoate synthase: NE851_02670.
  Pimeloyl-CoA <=> 8-Amino-7-oxononanoate. Pimeloyl-CoA + L-Alanine <=> 8-Amino-7-oxononanoate + CoA + CO2 (R03210, EC 2.3.1.47). Catalysed by 8-amino-7-oxononanoate synthase: NE851_02670.
  5-Hydroxyisourate <=> 5-Hydroxy-2-oxo-4-ureido-2,5-dihydro-1H-imidazole-5-carboxylate. 5-Hydroxyisourate + H2O <=> 5-Hydroxy-2-oxo-4-ureido-2,5-dihydro-1H-imidazole-5-carboxylate (R06601, EC 3.5.2.17). Catalysed by 5-hydroxyisourate hydrolase: uraH (NE851_27410).
  (S)-Allantoin <=> Allantoate. (S)-Allantoin + H2O <=> Allantoate (R02425, EC 3.5.2.5). Catalysed by allantoinase: NE851_11800; allantoinase: puuE (NE851_27430).
  L-Threonine <=> 2-Oxobutanoate. L-Threonine <=> 2-Oxobutanoate + Ammonia (R00996, EC 4.3.1.19). Catalysed by threonine dehydratase: ilvA, NE851_29440, eutB; L-serine/L-threonine ammonia-lyase: NE851_09545.
  (Gal)1 (GlcNAc)2 (S)1 <=> (Gal)1 (GlcNAc)1 (S)1. G13074 + H2O <=> G01391 + N-Acetyl-D-glucosamine (R07809, EC 3.2.1.52). Catalysed by hexosaminidase: NE851_05215, NE851_30355.
  (Gal)1 (GlcNAc)2 (S)2 <=> (Gal)1 (GlcNAc)1 (S)1. G13073 + H2O <=> G01391 + N-Acetyl-D-glucosamine 6-sulfate (R07810, EC 3.2.1.52). Catalysed by hexosaminidase: NE851_05215, NE851_30355.
  S-Adenosyl-L-homocysteine <=> S-Ribosyl-L-homocysteine. S-Adenosyl-L-homocysteine + H2O <=> S-Ribosyl-L-homocysteine + Adenine (R00194, EC 3.2.2.9). Catalysed by adenosylhomocysteine nucleosidase: NE851_11510.
  7,8-Dihydroneopterin 3'-triphosphate <=> 6-Pyruvoyltetrahydropterin. 7,8-Dihydroneopterin 3'-triphosphate <=> 6-Pyruvoyltetrahydropterin + Triphosphate (R04286, EC 4.2.3.12). Catalysed by 6-pyruvoyltetrahydropterin/6-carboxytetrahydropterin synthase: queD.
  N-Acetyl-D-mannosamine <=> N-Acetyl-D-mannosamine 6-phosphate. ATP + N-Acetyl-D-mannosamine <=> ADP + N-Acetyl-D-mannosamine 6-phosphate (R02705, EC 2.7.1.60). Catalysed by N-acetylmannosamine-6-phosphate 2-epimerase / N-acetylmannosamine kinase: NE851_33050.
  Ammonia <=> L-Glutamine. ATP + L-Glutamate + Ammonia <=> ADP + Orthophosphate + L-Glutamine (R00253, EC 6.3.1.2). Catalysed by glutamine synthetase: glnT (NE851_05405), glnA (NE851_06970), NE851_13775, NE851_16950, glnA (NE851_20825), NE851_26185, NE851_27230.
  (2R)-3-Sulfolactate <=> 3-Sulfopyruvate. (2R)-3-Sulfolactate + NAD+ <=> 3-Sulfopyruvate + NADH + H+ (R07136, EC 1.1.1.37). Catalysed by malate dehydrogenase: mdh.
  N(gamma)-Acetyldiaminobutyrate <=> Ectoine. N(gamma)-Acetyldiaminobutyrate <=> H2O + Ectoine (R06979, EC 4.2.1.108). Catalysed by L-ectoine synthase: NE851_07100, NE851_16590.
  Sedoheptulose 7-phosphate <=> D-glycero-beta-D-manno-Heptose 7-phosphate (R05645, EC 5.3.1.28). Catalysed by D-sedoheptulose 7-phosphate isomerase: NE851_05490.
  Propanoyl-CoA <=> Propenoyl-CoA. Electron-transferring flavoprotein + Propanoyl-CoA <=> Reduced electron-transferring flavoprotein + Propenoyl-CoA (R04432, EC 1.3.8.1). Catalysed by butyryl-CoA dehydrogenase: NE851_00495.
  3-Oxopropanoate <=> Acetyl-CoA. 3-Oxopropanoate + CoA + NAD+ <=> Acetyl-CoA + CO2 + NADH + H+ (R00705, EC 1.2.1.18, 1.2.1.27). Catalysed by malonate-semialdehyde dehydrogenase (acetylating) / methylmalonate-semialdehyde dehydrogenase: NE851_13905.
  3-Oxopropanoate <=> Acetyl-CoA. 3-Oxopropanoate + CoA + NADP+ <=> Acetyl-CoA + CO2 + NADPH + H+ (R00706, EC 1.2.1.18). Catalysed by malonate-semialdehyde dehydrogenase (acetylating) / methylmalonate-semialdehyde dehydrogenase: NE851_13905.
  Reduced FMN <=> FMN. Reduced FMN + NAD+ <=> FMN + NADH + H+ (R05705, EC 1.5.1.36). Catalysed by flavin-dependent trigonelline monooxygenase, reductase component: NE851_00185.
  Nitrate <=> Nitrite. 2 Ferrocytochrome + Nitrate <=> 2 Ferricytochrome + Nitrite + H2O (R03071, EC 1.9.6.1). Catalysed by nitrate reductase (cytochrome): napA.
  5-Carboxymethyl-2-hydroxymuconate <=> 5-Carboxy-2-oxohept-3-enedioate (R04379, EC 5.3.3.10). Catalysed by 5-carboxymethyl-2-hydroxymuconate isomerase: NE851_01450.
  (GalNAc)2 (GlcA)1 (LIdoA)1 (S)2 <=> (GalNAc)2 (GlcA)1 (S)2. G13042 + H2O <=> G12336 + L-Iduronic acid (R07822, EC 3.2.1.76). Catalysed by L-iduronidase: NE851_00380.
  D-Galacturonate <=> D-Tagaturonate (R01983, EC 5.3.1.12). Catalysed by glucuronate isomerase: uxaC.
  Acetoacetate <=> (R)-3-Hydroxybutanoate. (R)-3-Hydroxybutanoate + NAD+ <=> Acetoacetate + NADH + H+ (R01361, EC 1.1.1.30). Catalysed by 3-hydroxybutyrate dehydrogenase: NE851_27315.
  3-Aminopropanal <=> beta-Alanine. 3-Aminopropanal + NAD+ + H2O <=> beta-Alanine + NADH + H+ (R00904, EC 1.2.1.3). Catalysed by aldehyde dehydrogenase (NAD+): NE851_02025, NE851_07990, NE851_22615, NE851_34235.
  UDP-N-acetyl-alpha-D-glucosamine <=> UDP-N-acetyl-2-amino-2-deoxy-D-glucuronate. UDP-N-acetyl-alpha-D-glucosamine + 2 NAD+ + H2O <=> UDP-N-acetyl-2-amino-2-deoxy-D-glucuronate + 2 NADH + 2 H+ (R00421, EC 1.1.1.136). Catalysed by UDP-N-acetyl-D-glucosamine dehydrogenase: NE851_02920.
  1D-myo-Inositol 3-phosphate <=> myo-Inositol. 1D-myo-Inositol 3-phosphate + H2O <=> myo-Inositol + Orthophosphate (R01187, EC 3.1.3.25). Catalysed by myo-inositol-1(or 4)-monophosphatase: NE851_02480, NE851_04310, NE851_04470, NE851_14455, NE851_29310.
  Glycerone <=> Glycerone phosphate. ATP + Glycerone <=> ADP + Glycerone phosphate (R01011, EC 2.7.1.29). Catalysed by glycerone kinase: NE851_23965.
  6-Phospho-D-gluconate <=> 2-Dehydro-3-deoxy-6-phospho-D-gluconate. 6-Phospho-D-gluconate <=> 2-Dehydro-3-deoxy-6-phospho-D-gluconate + H2O (R02036, EC 4.2.1.12). Catalysed by phosphogluconate dehydratase: edd (NE851_13755).
  D-Galactose <=> alpha-D-Galactose (R10619, EC 5.1.3.3). Catalysed by aldose 1-epimerase: NE851_09080, NE851_30385.
  1-Acyl-sn-glycerol 3-phosphate <=> Phosphatidate. Phosphatidate + CoA <=> 1-Acyl-sn-glycerol 3-phosphate + Acyl-CoA (R02241, EC 2.3.1.51). Catalysed by 1-acyl-sn-glycerol-3-phosphate acyltransferase: NE851_30945.
  Sedoheptulose 7-phosphate <=> D-glycero-alpha-D-manno-Heptose 7-phosphate (R09769, EC 5.3.1.28). Catalysed by D-sedoheptulose 7-phosphate isomerase: NE851_05490.
